Pathway: Pinene, camphor and geraniol degradation - Pseudomonas aeruginosa PA1R
KEGG pathway paer00907
Organism: Pseudomonas aeruginosa PA1R (Prokaryotes > Bacteria > other Gammaproteobacteria > Pseudomonas)
Derived from the reference map by orthology, which does not show that the pathway is active here.
Class: Metabolism > Metabolism of terpenoids and polyketides

## Reactions
* Geranoyl-CoA => 3-(4-Methylpent-3-en-1-yl)pent-2-enedioyl-CoA. ATP + Geranoyl-CoA + HCO3- <=> ADP + Orthophosphate + 3-(4-Methylpent-3-en-1-yl)pent-2-enedioyl-CoA (R03494, EC 6.4.1.5). Catalysed by geranyl-CoA carboxylase alpha subunit: PA1R_gp0723; geranyl-CoA carboxylase beta subunit: PA1R_gp0720.
* 3-(4-Methylpent-3-en-1-yl)pent-2-enedioyl-CoA => 3-Hydroxy-3-(4-methylpent-3-en-1-yl)glutaryl-CoA. 3-Hydroxy-3-(4-methylpent-3-en-1-yl)glutaryl-CoA <=> 3-(4-Methylpent-3-en-1-yl)pent-2-enedioyl-CoA + H2O (R03493, EC 4.2.1.57). Catalysed by isohexenylglutaconyl-CoA hydratase: PA1R_gp0722.
* 7-Methyl-3-oxo-6-octenoyl-CoA => 5-Methylhex-4-enoyl-CoA. 7-Methyl-3-oxo-6-octenoyl-CoA + CoA <=> 5-Methylhex-4-enoyl-CoA + Acetyl-CoA (R08091, EC 2.3.1.16). Catalysed by acetyl-CoA acyltransferase: PA1R_gp0771, PA1R_gp0846, PA1R_gp1295.
* (2E)-5-Methylhexa-2,4-dienoyl-CoA => 3-Hydroxy-5-methylhex-4-enoyl-CoA. (2E)-5-Methylhexa-2,4-dienoyl-CoA + H2O <=> 3-Hydroxy-5-methylhex-4-enoyl-CoA (R08093, EC 4.2.1.17). Catalysed by enoyl-CoA hydratase: PA1R_gp1410, PA1R_gp5210; 3-hydroxyacyl-CoA dehydrogenase / enoyl-CoA hydratase / 3-hydroxybutyryl-CoA epimerase: PA1R_gp5315; 3-hydroxyacyl-CoA dehydrogenase / enoyl-CoA hydratase / 3-hydroxybutyryl-CoA epimerase / enoyl-CoA isomerase: PA1R_gp0847.
* 3-Hydroxy-5-methylhex-4-enoyl-CoA => 5-Methyl-3-oxo-4-hexenoyl-CoA. 3-Hydroxy-5-methylhex-4-enoyl-CoA + NAD+ <=> 5-Methyl-3-oxo-4-hexenoyl-CoA + NADH + H+ (R08094, EC 1.1.1.35). Catalysed by 3-hydroxyacyl-CoA dehydrogenase / enoyl-CoA hydratase / 3-hydroxybutyryl-CoA epimerase: PA1R_gp5315; 3-hydroxyacyl-CoA dehydrogenase / enoyl-CoA hydratase / 3-hydroxybutyryl-CoA epimerase / enoyl-CoA isomerase: PA1R_gp0847.
* 5-Methyl-3-oxo-4-hexenoyl-CoA => 3-Methylcrotonyl-CoA. 5-Methyl-3-oxo-4-hexenoyl-CoA + CoA <=> 3-Methylcrotonyl-CoA + Acetyl-CoA (R08095, EC 2.3.1.16). Catalysed by acetyl-CoA acyltransferase: PA1R_gp0771, PA1R_gp0846, PA1R_gp1295.
* cis-2-Methyl-5-isopropylhexa-2,5-dienoyl-CoA => 3-Hydroxy-2,6-dimethyl-5-methylene-heptanoyl-CoA. cis-2-Methyl-5-isopropylhexa-2,5-dienoyl-CoA + H2O <=> 3-Hydroxy-2,6-dimethyl-5-methylene-heptanoyl-CoA (R06411, EC 4.2.1.17). Catalysed by enoyl-CoA hydratase: PA1R_gp1410, PA1R_gp5210; 3-hydroxyacyl-CoA dehydrogenase / enoyl-CoA hydratase / 3-hydroxybutyryl-CoA epimerase: PA1R_gp5315; 3-hydroxyacyl-CoA dehydrogenase / enoyl-CoA hydratase / 3-hydroxybutyryl-CoA epimerase / enoyl-CoA isomerase: PA1R_gp0847.
* trans-2-Methyl-5-isopropylhexa-2,5-dienoyl-CoA => 3-Hydroxy-2,6-dimethyl-5-methylene-heptanoyl-CoA. trans-2-Methyl-5-isopropylhexa-2,5-dienoyl-CoA + H2O <=> 3-Hydroxy-2,6-dimethyl-5-methylene-heptanoyl-CoA (R06412, EC 4.2.1.17). Catalysed by enoyl-CoA hydratase: PA1R_gp1410, PA1R_gp5210; 3-hydroxyacyl-CoA dehydrogenase / enoyl-CoA hydratase / 3-hydroxybutyryl-CoA epimerase: PA1R_gp5315; 3-hydroxyacyl-CoA dehydrogenase / enoyl-CoA hydratase / 3-hydroxybutyryl-CoA epimerase / enoyl-CoA isomerase: PA1R_gp0847.
* Links (R)-(+)-Citronellal and Citronellate. (R)-(+)-Citronellal + NAD+ + H2O <=> Citronellate + NADH + H+ (R08087, EC 1.2.1.-). Catalysed by citronellol/citronellal dehydrogenase: PA1R_gp0719; citronellol/citronellal dehydrogenase: PA1R_gp0724.
* Citronellate => Citronellyl-CoA. Citronellate + CoA + ATP <=> Citronellyl-CoA + AMP + Diphosphate (R08088, EC 6.2.1.-). Catalysed by citronellyl-CoA synthetase: PA1R_gp0725.
* Citronellyl-CoA => Geranoyl-CoA. Citronellyl-CoA + Acceptor <=> Geranoyl-CoA + Reduced acceptor (R08089, EC 1.3.99.-). Catalysed by citronellyl-CoA dehydrogenase: PA1R_gp0721.
* Links (S)-(-)-Citronellal and Citronellate. (S)-(-)-Citronellal + NAD+ + H2O <=> Citronellate + NADH + H+ (R08096, EC 1.2.1.-). Catalysed by citronellol/citronellal dehydrogenase: PA1R_gp0719; citronellol/citronellal dehydrogenase: PA1R_gp0724.
* Links beta-Citronellol and (R)-(+)-Citronellal. beta-Citronellol + NAD+ <=> (R)-(+)-Citronellal + NADH + H+ (R10125, EC 1.1.1.-). Catalysed by citronellol/citronellal dehydrogenase: PA1R_gp0719; citronellol/citronellal dehydrogenase: PA1R_gp0724.
* Links (-)-Citronellol and (S)-(-)-Citronellal. (-)-Citronellol + NAD+ <=> (S)-(-)-Citronellal + NADH + H+ (R10126, EC 1.1.1.-). Catalysed by citronellol/citronellal dehydrogenase: PA1R_gp0719; citronellol/citronellal dehydrogenase: PA1R_gp0724.
